AGORA2 Salmonella enterica subsp enterica serovar Enteritidis str 648901 1 17: Steroid metabolism
Organism: Salmonella enterica subsp enterica serovar Enteritidis str 648901 1 17
4 reactions and 6 genes.

reaction | equation | compartment | EC | gene rule | PMID
3alpha,7alpha,24-trihydroxy-5beta-cholestanoyl-CoA oxidoreductase (NAD) | 25(S)-trihydroxycoprostanoyl-CoA + NAD+ <-> 3a,7a-Dihydroxy-5b-24-oxocholestanoyl-CoA + H+ + NADH | cytosol | - | SEEE1616_RS33930 or SEEE1616_RS44060 | -
cholesterol ester acylhydrolase | H2O + cholesterol ester <-> R total 2 position + cholesterol + H+ | cytosol | - | WP_000210984.1 | -
11-Deoxycorticosterone ketol-isomerase | 11-deoxycorticosterone <-> 20-Hydroxy-3-oxopregn-4-en-21-al | cytosol | - | SEEE1616_RS37075 or WP_000724134.1 | -
Steryl-Sulfatase | 3beta-hydroxyandrost-5-en-17-one 3-sulfate(1-) + H2O -> 3beta-hydroxyandrost-5-en-17-one + H+ + sulfate | cytosol | 3.1.6.2 | SEEE1616_RS40540 | -

Genes: SEEE1616_RS33930, SEEE1616_RS44060, WP_000210984.1, SEEE1616_RS37075, WP_000724134.1, SEEE1616_RS40540